Pathway: 2-Oxocarboxylic acid metabolism - Clavibacter michiganensis subsp. insidiosus
KEGG pathway cmh01210
Organism: Clavibacter michiganensis subsp. insidiosus (Prokaryotes > Bacteria > Actinomycetota > Clavibacter)
Derived from the reference map by orthology, which does not show that the pathway is active here.
Class: Pathway map

2-Oxocarboxylic acids, also called 2-oxo acids and alpha-keto acids, are the most elementary set of metabolites that includes pyruvate (2-oxopropanoate), 2-oxobutanoate, oxaloacetate (2-oxosuccinate) and 2-oxoglutarate. This diagram illustrates the architecture of chain extension and modification reaction modules for 2-oxocarboxylic acids. The chain extension module RM001 is a tricarboxylic pathway where acetyl-CoA derived carbon is used to extend the chain length by one. The chain modification modules RM002 (including RM032) and RM033, together with a reductive amination step (RC00006 or RC00036), generate basic and branched-chain amino acids, respectively. The modification module RM030 is used in the biosynthesis of glucosinolates, a class of plant secondary metabolites, for conversion to oxime followed by addition of thio-glucose moiety. Furthermore, the chain extension from 2-oxoadipate to 2-oxosuberate is followed by coenzyme B biosynthesis in methonogenic archaea.

Valine/isoleucine biosynthesis, pyruvate => valine / 2-oxobutanoate => isoleucine (module M00019, complete in this genome):
Step 1: Pyruvate => (S)-2-Acetolactate. (S)-2-Acetolactate + CO2 <=> 2 Pyruvate (R00226, EC 2.2.1.6). Catalysed by acetolactate synthase I/II/III large subunit: VO01_04335; acetolactate synthase I/III small subunit: VO01_04340.
Step 2: (S)-2-Acetolactate <=> 3-Hydroxy-3-methyl-2-oxobutanoic acid (R05071, EC 1.1.1.86). Catalysed by ketol-acid reductoisomerase: VO01_04345.
Step 3: 3-Hydroxy-3-methyl-2-oxobutanoic acid => (R)-2,3-Dihydroxy-3-methylbutanoate. (R)-2,3-Dihydroxy-3-methylbutanoate + NADP+ <=> 3-Hydroxy-3-methyl-2-oxobutanoic acid + NADPH + H+ (R04440, EC 1.1.1.86). Catalysed by ketol-acid reductoisomerase: VO01_04345.
* Alternative to steps 2-3: (S)-2-Acetolactate => (R)-2,3-Dihydroxy-3-methylbutanoate. (R)-2,3-Dihydroxy-3-methylbutanoate + NADP+ <=> (S)-2-Acetolactate + NADPH + H+ (R04439, EC 1.1.1.86). Catalysed by ketol-acid reductoisomerase: VO01_04345.
Step 4: (R)-2,3-Dihydroxy-3-methylbutanoate => 3-Methyl-2-oxobutanoic acid. (R)-2,3-Dihydroxy-3-methylbutanoate <=> 3-Methyl-2-oxobutanoic acid + H2O (R04441, EC 4.2.1.9). Catalysed by dihydroxy-acid dehydratase: VO01_04330.
Step 5: 3-Methyl-2-oxobutanoic acid <=> L-Valine. L-Valine + 2-Oxoglutarate <=> 3-Methyl-2-oxobutanoic acid + L-Glutamate (R01214, EC 2.6.1.42). Catalysed by branched-chain amino acid aminotransferase: VO01_04390.
Step 6: New starting compound: 2-Oxobutanoate => (S)-2-Aceto-2-hydroxybutanoate. Pyruvate + 2-Oxobutanoate <=> (S)-2-Aceto-2-hydroxybutanoate + CO2 (R08648, EC 2.2.1.6). Catalysed by acetolactate synthase I/II/III large subunit: VO01_04335; acetolactate synthase I/III small subunit: VO01_04340.
Step 7: (S)-2-Aceto-2-hydroxybutanoate <=> (R)-3-Hydroxy-3-methyl-2-oxopentanoate (R05069, EC 1.1.1.86). Catalysed by ketol-acid reductoisomerase: VO01_04345.
Step 8: (R)-3-Hydroxy-3-methyl-2-oxopentanoate => (R)-2,3-Dihydroxy-3-methylpentanoate. (R)-2,3-Dihydroxy-3-methylpentanoate + NADP+ <=> (R)-3-Hydroxy-3-methyl-2-oxopentanoate + NADPH + H+ (R05068, EC 1.1.1.86). Catalysed by ketol-acid reductoisomerase: VO01_04345.
Step 9: (R)-2,3-Dihydroxy-3-methylpentanoate => (S)-3-Methyl-2-oxopentanoic acid. (R)-2,3-Dihydroxy-3-methylpentanoate <=> (S)-3-Methyl-2-oxopentanoic acid + H2O (R05070, EC 4.2.1.9). Catalysed by dihydroxy-acid dehydratase: VO01_04330.
Step 10: (S)-3-Methyl-2-oxopentanoic acid <=> L-Isoleucine. L-Isoleucine + 2-Oxoglutarate <=> (S)-3-Methyl-2-oxopentanoic acid + L-Glutamate (R02199, EC 2.6.1.42). Catalysed by branched-chain amino acid aminotransferase: VO01_04390.

Citrate cycle, first carbon oxidation, oxaloacetate => 2-oxoglutarate (module M00010, complete in this genome):
Step 1: Oxaloacetate + Acetyl-CoA => Citrate. Citrate + CoA <=> Acetyl-CoA + H2O + Oxaloacetate (R00351, EC 2.3.3.1, 2.3.3.5). Catalysed by citrate synthase: VO01_10105; 2-methylcitrate synthase: VO01_11005.
Step 2: Citrate => Isocitrate. Citrate <=> cis-Aconitate + H2O (R01325, EC 4.2.1.3). Catalysed by aconitate hydratase A / 2-methylisocitrate dehydratase: acnA (VO01_07440). Then: Isocitrate <=> cis-Aconitate + H2O (R01900, EC 4.2.1.3). Catalysed by aconitate hydratase A / 2-methylisocitrate dehydratase: acnA. Alternatively: Citrate <=> Isocitrate (R01324, EC 4.2.1.3). Catalysed by aconitate hydratase A / 2-methylisocitrate dehydratase: acnA.
Step 3: Isocitrate => 2-Oxoglutarate. Isocitrate + NADP+ <=> Oxalosuccinate + NADPH + H+ (R01899, EC 1.1.1.42). Catalysed by isocitrate dehydrogenase: VO01_13035. Then: Oxalosuccinate <=> 2-Oxoglutarate + CO2 (R00268, EC 1.1.1.42). Catalysed by isocitrate dehydrogenase: VO01_13035. Alternatively: Isocitrate + NADP+ <=> 2-Oxoglutarate + CO2 + NADPH + H+ (R00267, EC 1.1.1.42). Catalysed by isocitrate dehydrogenase: VO01_13035.

Ornithine biosynthesis, glutamate => ornithine (module M00028, complete in this genome):
Step 1: L-Glutamate => N-Acetyl-L-glutamate. Acetyl-CoA + L-Glutamate <=> CoA + N-Acetyl-L-glutamate (R00259, EC 2.3.1.1). Catalysed by amino-acid N-acetyltransferase: VO01_14235; glutamate N-acetyltransferase / amino-acid N-acetyltransferase: VO01_09240; N-acetylglutamate synthase: VO01_01455.
Step 2: N-Acetyl-L-glutamate => N-Acetyl-L-glutamate 5-phosphate. ATP + N-Acetyl-L-glutamate <=> ADP + N-Acetyl-L-glutamate 5-phosphate (R02649, EC 2.7.2.8). Catalysed by acetylglutamate kinase: VO01_09235.
Step 3: N-Acetyl-L-glutamate 5-phosphate => N-Acetyl-L-glutamate 5-semialdehyde. N-Acetyl-L-glutamate 5-semialdehyde + Orthophosphate + NADP+ <=> N-Acetyl-L-glutamate 5-phosphate + NADPH + H+ (R03443, EC 1.2.1.38). Catalysed by N-acetyl-gamma-glutamyl-phosphate reductase: VO01_09245.
Step 4: N-Acetyl-L-glutamate 5-semialdehyde => N-Acetylornithine. N-Acetylornithine + 2-Oxoglutarate <=> N-Acetyl-L-glutamate 5-semialdehyde + L-Glutamate (R02283, EC 2.6.1.11). Catalysed by acetylornithine/N-succinyldiaminopimelate aminotransferase: VO01_09230.
Step 5: N-Acetylornithine => L-Ornithine. N-Acetylornithine + L-Glutamate <=> L-Ornithine + N-Acetyl-L-glutamate (R02282, EC 2.3.1.35). Catalysed by glutamate N-acetyltransferase / amino-acid N-acetyltransferase: VO01_09240.

Leucine biosynthesis, 2-oxoisovalerate => 2-oxoisocaproate (module M00432, complete in this genome):
Step 1: 3-Methyl-2-oxobutanoic acid + Acetyl-CoA => alpha-Isopropylmalate. alpha-Isopropylmalate + CoA <=> Acetyl-CoA + 3-Methyl-2-oxobutanoic acid + H2O (R01213, EC 2.3.3.13). Catalysed by 2-isopropylmalate synthase: VO01_07005.
Step 2: alpha-Isopropylmalate => (2R,3S)-3-Isopropylmalate. alpha-Isopropylmalate <=> 2-Isopropylmaleate + H2O (R03968, EC 4.2.1.33). Catalysed by 3-isopropylmalate/(R)-2-methylmalate dehydratase large subunit: VO01_05660; 3-isopropylmalate/(R)-2-methylmalate dehydratase small subunit: VO01_05665. Then: (2R,3S)-3-Isopropylmalate <=> 2-Isopropylmaleate + H2O (R04001, EC 4.2.1.33). Catalysed by 3-isopropylmalate/(R)-2-methylmalate dehydratase large subunit: VO01_05660; 3-isopropylmalate/(R)-2-methylmalate dehydratase small subunit: VO01_05665.
Step 3: (2R,3S)-3-Isopropylmalate => 4-Methyl-2-oxopentanoate. (2R,3S)-3-Isopropylmalate + NAD+ <=> (2S)-2-Isopropyl-3-oxosuccinate + NADH + H+ (R04426, EC 1.1.1.85). Catalysed by 3-isopropylmalate dehydrogenase: VO01_04385. Then: 4-Methyl-2-oxopentanoate + CO2 <=> (2S)-2-Isopropyl-3-oxosuccinate (R01652). Non-enzymatic.

Ectoine biosynthesis, aspartate => ectoine (module M00033, partly present):
Step 1: L-Aspartate => 4-Phospho-L-aspartate. ATP + L-Aspartate <=> ADP + 4-Phospho-L-aspartate (R00480, EC 2.7.2.4). Catalysed by aspartate kinase: VO01_11770.
Step 2: 4-Phospho-L-aspartate => L-Aspartate 4-semialdehyde. L-Aspartate 4-semialdehyde + Orthophosphate + NADP+ <=> 4-Phospho-L-aspartate + NADPH + H+ (R02291, EC 1.2.1.11). Catalysed by aspartate-semialdehyde dehydrogenase: VO01_11765.
Step 3: L-Aspartate 4-semialdehyde => L-2,4-Diaminobutanoate. L-Glutamate + L-Aspartate 4-semialdehyde <=> 2-Oxoglutarate + L-2,4-Diaminobutanoate (R06977, EC 2.6.1.76). Catalysed by diaminobutyrate-2-oxoglutarate transaminase: VO01_14795.
Step 4: L-2,4-Diaminobutanoate => N(gamma)-Acetyldiaminobutyrate. Reaction R06978. No gene is listed for this step.
Step 5: N(gamma)-Acetyldiaminobutyrate => Ectoine. Reaction R06979. No gene is listed for this step.

Isoleucine biosynthesis, pyruvate => 2-oxobutanoate (module M00535, partly present):
Step 1: Pyruvate => (R)-2-Methylmalate. Reaction R07399. No gene is listed for this step.
Step 2: (R)-2-Methylmalate => 2-Methylmaleate. (R)-2-Methylmalate <=> 2-Methylmaleate + H2O (R03896, EC 4.2.1.35). Catalysed by 3-isopropylmalate/(R)-2-methylmalate dehydratase large subunit: VO01_05660; 3-isopropylmalate/(R)-2-methylmalate dehydratase small subunit: VO01_05665.
Step 3: 2-Methylmaleate => D-erythro-3-Methylmalate. 2-Methylmaleate + H2O <=> D-erythro-3-Methylmalate (R03898, EC 4.2.1.35). Catalysed by 3-isopropylmalate/(R)-2-methylmalate dehydratase large subunit: VO01_05660; 3-isopropylmalate/(R)-2-methylmalate dehydratase small subunit: VO01_05665.
Step 4: D-erythro-3-Methylmalate => 2-Oxobutanoate. 2-Oxobutanoate + CO2 + NADH + H+ <=> D-erythro-3-Methylmalate + NAD+ (R00994, EC 1.1.1.85). Catalysed by 3-isopropylmalate dehydrogenase: VO01_04385.

Further reactions:
* Links 2-Oxoglutarate + L-Phenylalanine and L-Glutamate + Phenylpyruvate. L-Phenylalanine + 2-Oxoglutarate <=> Phenylpyruvate + L-Glutamate (R00694, EC 2.6.1.1). Catalysed by aspartate aminotransferase: VO01_14350.
* Links 2-Oxoglutarate + L-Tyrosine and L-Glutamate + 3-(4-Hydroxyphenyl)pyruvate. L-Tyrosine + 2-Oxoglutarate <=> 3-(4-Hydroxyphenyl)pyruvate + L-Glutamate (R00734, EC 2.6.1.1). Catalysed by aspartate aminotransferase: VO01_14350.
* 2-Oxoglutarate => Succinyl-CoA. 2-Oxoglutarate + CoA + NAD+ <=> Succinyl-CoA + CO2 + NADH + H+ (R08549, EC 1.2.1.105). Catalysed by dihydrolipoyl dehydrogenase: VO01_07355; multifunctional 2-oxoglutarate metabolism enzyme: kgd (VO01_05565).
* 2-Oxoadipate => Glutaryl-CoA. 2-Oxoadipate + CoA + NAD+ <=> Glutaryl-CoA + CO2 + NADH + H+ (R01933, EC 1.2.1.-). Catalysed by dihydrolipoyl dehydrogenase: VO01_07355.
* 2-Oxoadipate <=> L-2-Aminoadipate. L-2-Aminoadipate + 2-Oxoglutarate <=> 2-Oxoadipate + L-Glutamate (R01939, EC 2.6.1.39). Catalysed by 2-aminoadipate transaminase: VO01_15300.
* Pyruvate => Acetyl-CoA. Pyruvate + CoA + NAD+ <=> Acetyl-CoA + CO2 + NADH + H+ (R00209, EC 1.2.1.104). Catalysed by pyruvate dehydrogenase E1 component: VO01_07245; dihydrolipoyl dehydrogenase: VO01_07355; pyruvate dehydrogenase E2 component (dihydrolipoyllysine-residue acetyltransferase): VO01_07350.
* 3-Methyl-2-oxobutanoic acid => 2-Methylpropanoyl-CoA. 3-Methyl-2-oxobutanoic acid + CoA + NAD+ <=> 2-Methylpropanoyl-CoA + CO2 + NADH + H+ (R01210, EC 1.2.1.25). Catalysed by 2-oxoisovalerate dehydrogenase E1 component subunit alpha: VO01_15170; 2-oxoisovalerate dehydrogenase E1 component subunit beta: VO01_15165; dihydrolipoyl dehydrogenase: VO01_07355; 2-oxoisovalerate dehydrogenase E2 component (dihydrolipoyl transacylase): VO01_15160.
* 2-Oxobutanoate <=> (S)-2-Aminobutanoate. (S)-2-Aminobutanoate + 2-Oxoglutarate <=> 2-Oxobutanoate + L-Glutamate (R10991, EC 2.6.1.42). Catalysed by branched-chain amino acid aminotransferase: VO01_04390.
* (S)-3-Methyl-2-oxopentanoic acid => (S)-2-Methylbutanoyl-CoA. (S)-3-Methyl-2-oxopentanoic acid + CoA + NAD+ <=> (S)-2-Methylbutanoyl-CoA + CO2 + NADH + H+ (R03171, EC 1.2.1.25). Catalysed by 2-oxoisovalerate dehydrogenase E1 component subunit alpha: VO01_15170; 2-oxoisovalerate dehydrogenase E1 component subunit beta: VO01_15165; dihydrolipoyl dehydrogenase: VO01_07355; 2-oxoisovalerate dehydrogenase E2 component (dihydrolipoyl transacylase): VO01_15160.
* Oxaloacetate <=> L-Aspartate. L-Aspartate + 2-Oxoglutarate <=> Oxaloacetate + L-Glutamate (R00355, EC 2.6.1.1). Catalysed by aspartate aminotransferase: VO01_14350.
* alpha-Isopropylmalate => (2R,3S)-3-Isopropylmalate. (2R,3S)-3-Isopropylmalate <=> alpha-Isopropylmalate (R10170, EC 4.2.1.33). Catalysed by 3-isopropylmalate/(R)-2-methylmalate dehydratase large subunit: VO01_05660; 3-isopropylmalate/(R)-2-methylmalate dehydratase small subunit: VO01_05665.
* (2R,3S)-3-Isopropylmalate => 4-Methyl-2-oxopentanoate. (2R,3S)-3-Isopropylmalate + NAD+ <=> 4-Methyl-2-oxopentanoate + CO2 + NADH + H+ (R10052, EC 1.1.1.85). Catalysed by 3-isopropylmalate dehydrogenase: VO01_04385.
* 4-Methyl-2-oxopentanoate <=> L-Leucine. L-Leucine + 2-Oxoglutarate <=> 4-Methyl-2-oxopentanoate + L-Glutamate (R01090, EC 2.6.1.42). Catalysed by branched-chain amino acid aminotransferase: VO01_04390.
* 4-Methyl-2-oxopentanoate => 3-Methylbutanoyl-CoA. 4-Methyl-2-oxopentanoate + CoA + NAD+ <=> 3-Methylbutanoyl-CoA + CO2 + NADH + H+ (R01651, EC 1.2.1.25). Catalysed by 2-oxoisovalerate dehydrogenase E1 component subunit alpha: VO01_15170; 2-oxoisovalerate dehydrogenase E1 component subunit beta: VO01_15165; dihydrolipoyl dehydrogenase: VO01_07355; 2-oxoisovalerate dehydrogenase E2 component (dihydrolipoyl transacylase): VO01_15160.
* L-Alanine <=> Pyruvate. L-Alanine + Glyoxylate <=> Pyruvate + Glycine (R00369, EC 2.6.1.-). Catalysed by 2-aminoadipate transaminase: VO01_15300.
* 2-(2'-Methylthio)ethylmalic acid <=> 3-(2'-Methylthio)ethylmalic acid (R08620, EC 4.2.1.170). Catalysed by 3-isopropylmalate/(R)-2-methylmalate dehydratase large subunit: VO01_05660.
* Links 2-Oxo-5-methylthiopentanoic acid and Homomethionine. 2-Oxo-5-methylthiopentanoic acid + L-Amino acid <=> Homomethionine + 2-Oxo acid (R08622, EC 2.6.1.-). Catalysed by branched-chain amino acid aminotransferase: VO01_04390.
* 2-(3'-Methylthio)propylmalic acid <=> 3-(3'-Methylthio)propylmalic acid (R08624, EC 4.2.1.170). Catalysed by 3-isopropylmalate/(R)-2-methylmalate dehydratase large subunit: VO01_05660.
* Links 2-Oxo-6-methylthiohexanoic acid and Dihomomethionine. 2-Oxo-6-methylthiohexanoic acid + L-Amino acid <=> Dihomomethionine + 2-Oxo acid (R08626, EC 2.6.1.-). Catalysed by branched-chain amino acid aminotransferase: VO01_04390.
* 2-(4'-Methylthio)butylmalic acid <=> 3-(4'-Methylthio)butylmalic acid (R08628, EC 4.2.1.170). Catalysed by 3-isopropylmalate/(R)-2-methylmalate dehydratase large subunit: VO01_05660.
* 2-(5'-Methylthio)pentylmalic acid <=> 3-(5'-Methylthio)pentylmalic acid (R08634, EC 4.2.1.170). Catalysed by 3-isopropylmalate/(R)-2-methylmalate dehydratase large subunit: VO01_05660.
* 2-(6'-Methylthio)hexylmalic acid <=> 3-(6'-Methylthio)hexylmalic acid (R08641, EC 4.2.1.170). Catalysed by 3-isopropylmalate/(R)-2-methylmalate dehydratase large subunit: VO01_05660.
* 2-(7'-Methylthio)heptylmalic acid <=> 3-(7'-Methylthio)heptylmalic acid (R08645, EC 4.2.1.170). Catalysed by 3-isopropylmalate/(R)-2-methylmalate dehydratase large subunit: VO01_05660.

Modules complete in this genome:
* Valine/isoleucine biosynthesis, pyruvate => valine / 2-oxobutanoate => isoleucine (M00019)
* Ornithine biosynthesis, glutamate => ornithine (M00028)
* Citrate cycle, first carbon oxidation, oxaloacetate => 2-oxoglutarate (M00010)
* Citrate cycle, second carbon oxidation, 2-oxoglutarate => oxaloacetate (M00011)
* Leucine biosynthesis, 2-oxoisovalerate => 2-oxoisocaproate (M00432)
* Pyruvate oxidation, pyruvate => acetyl-CoA (M00307)
